dTMP de novo biosynthesis (mitochondrial) in an organism or community that the file does not name
Subsystem of filtered-Reactions.tbl (DriesClose/Validation-PaRMMoSaHN), a genome-scale metabolic model of an organism or community that the file does not name. It holds 6 reactions and 1 gene.

1. 5,6,7,8-Tetrahydrofolate:NAD+ oxidoreductase (rxn00684_c0), EC 1.5.1.3, 1.5.1.4
   NAD + Tetrahydrofolate ⇌ H+ + NADH + Dihydrofolate  (cytosol)
   Genes: NOEMGP_03860

2. 5,6,7,8-Tetrahydrofolate:NADP+ oxidoreductase (rxn00686_c0), EC 1.5.1.3, 1.5.1.4
   NADP + Tetrahydrofolate ⇌ H+ + NADPH + Dihydrofolate  (cytosol)
   Genes: NOEMGP_03860

3. Dihydrofolate:NAD+ oxidoreductase (rxn01601_c0), EC 1.5.1.3, 1.5.1.4
   NAD + Dihydrofolate ⇌ H+ + NADH + Folate  (cytosol)
   Genes: NOEMGP_03860

4. Dihydrofolate:NADP+ oxidoreductase (rxn01602_c0), EC 1.5.1.3, 1.5.1.4
   H+ + NADPH + Folate → NADP + Dihydrofolate  (cytosol)
   Genes: NOEMGP_03860

5. 5,6,7,8-tetrahydrofolate:NADP+ oxidoreductase (rxn12649_c0), EC 1.5.1.3, 1.5.1.4
   2 H+ + 2 NADPH + Folate → 2 NADP + Tetrahydrofolate  (cytosol)
   Genes: NOEMGP_03860

6. 5,6,7,8-Tetrahydrofolate:NAD+ oxidoreductase (rxn14120_c0), EC 1.5.1.3, 1.5.1.4
   2 H+ + 2 NADH + Folate → 2 NAD + Tetrahydrofolate  (cytosol)
   Genes: NOEMGP_03860